Cardiolipin Biosynthesis CL(a-13:0/i-16:0/i-14:0/a-13:0)[rac] (SMP0440003)

Organism: Homo sapiens
Category: Metabolite Pathway / Metabolic

Description:
Cardiolipin (CL) is an important component of the inner mitochondrial membrane where it constitutes about 20% of the total lipid composition. It is essential for the optimal function of numerous enzymes that are involved in mitochondrial energy metabolism (Wikipedia). Cardiolipin biosynthesis occurs mainly in the mitochondria, but there also exists an alternative synthesis route for CDP-diacylglycerol that takes place in the endoplasmic reticulum. This second route may supplement this pathway. All membrane-localized enzymes are coloured dark green in the image. First, dihydroxyacetone phosphate (or glycerone phosphate) from glycolysis is used by the cytosolic enzyme glycerol-3-phosphate dehydrogenase [NAD(+)] to synthesize sn-glycerol 3-phosphate. Second, the mitochondrial outer membrane enzyme glycerol-3-phosphate acyltransferase esterifies an acyl-group to the sn-1 position of sn-glycerol 3-phosphate to form 1-acyl-sn-glycerol 3-phosphate (lysophosphatidic acid or LPA). Third, the enzyme 1-acyl-sn-glycerol-3-phosphate acyltransferase converts LPA into phosphatidic acid (PA or 1,2-diacyl-sn-glycerol 3-phosphate) by esterifying an acyl-group to the sn-2 position of the glycerol backbone. PA is then transferred to the inner mitochondrial membrane to continue cardiolipin synthesis. Fourth, magnesium-dependent phosphatidate cytidylyltransferase catalyzes the conversion of PA into CDP-diacylglycerol. Fifth, CDP-diacylglycerol--glycerol-3-phosphate 3-phosphatidyltransferase synthesizes phosphatidylglycerophosphate (PGP). Sixth, phosphatidylglycerophosphatase and protein-tyrosine phosphatase dephosphorylates PGP to form phosphatidylglycerol (PG). Last, cardiolipin synthase catalyzes the synthesis of cardiolipin by transferring a phosphatidyl group from a second CDP-diacylglycerol to PG. It requires a divalent metal cation cofactor.

References:
PMID 16678169, PMID 21173190, PMID 22409430, PMID 16460752, PMID 24549054, PMID 7772607, PMID 14702039, PMID 17974005